Pathway: Fructose and mannose metabolism - Pseudomonas syringae CC1557
KEGG pathway psyr00051
Organism: Pseudomonas syringae CC1557 (Prokaryotes > Bacteria > other Gammaproteobacteria > Pseudomonas)
Genes are placed on KEGG's reference pathway by orthology. The organism may not use every step.
Class: Metabolism > Carbohydrate metabolism

GDP-Man biosynthesis, Fru-6P => GDP-Man (module M01000, complete in this genome)
1) D-Fructose 6-phosphate <=> D-Mannose 6-phosphate. D-Mannose 6-phosphate <=> D-Fructose 6-phosphate (R00772, EC 5.3.1.8). Catalysed by mannose-1-phosphate guanylyltransferase / mannose-6-phosphate isomerase: N018_20410, N018_16570.
2) D-Mannose 6-phosphate <=> D-Mannose 1-phosphate (R01818, EC 5.4.2.8). Catalysed by phosphomannomutase / phosphoglucomutase: N018_00520.
3) D-Mannose 1-phosphate => GDP-mannose. GTP + D-Mannose 1-phosphate <=> Diphosphate + GDP-mannose (R00885, EC 2.7.7.13). Catalysed by mannose-1-phosphate guanylyltransferase / mannose-6-phosphate isomerase: N018_20410, N018_16570.

GDP-D-Rha biosynthesis, GDP-Man => GDP-D-Rha (module M01018, complete in this genome)
1) GDP-mannose => GDP-4-dehydro-6-deoxy-D-mannose. GDP-mannose <=> GDP-4-dehydro-6-deoxy-D-mannose + H2O (R00888, EC 4.2.1.47). Catalysed by GDPmannose 4,6-dehydratase: N018_21320.
2) GDP-4-dehydro-6-deoxy-D-mannose <=> GDP-6-deoxy-D-mannose. GDP-6-deoxy-D-mannose + NAD+ <=> GDP-4-dehydro-6-deoxy-D-mannose + NADH + H+ (R03397, EC 1.1.1.281). Catalysed by GDP-4-dehydro-6-deoxy-D-mannose reductase: N018_21315. Alternatively: GDP-6-deoxy-D-mannose + NADP+ <=> GDP-4-dehydro-6-deoxy-D-mannose + NADPH + H+ (R03399, EC 1.1.1.281). Catalysed by GDP-4-dehydro-6-deoxy-D-mannose reductase: N018_21315.

Further reactions
D-Fructose => D-Fructose 6-phosphate. ATP + D-Fructose <=> ADP + D-Fructose 6-phosphate (R00760, EC 2.7.1.4). Catalysed by fructokinase: N018_15125.
D-Fructose 1,6-bisphosphate => D-Fructose 6-phosphate. D-Fructose 1,6-bisphosphate + H2O <=> D-Fructose 6-phosphate + Orthophosphate (R00762, EC 3.1.3.11). Catalysed by fructose-1,6-bisphosphatase I: N018_23915.
D-Fructose 1,6-bisphosphate <=> D-Glyceraldehyde 3-phosphate. D-Fructose 1,6-bisphosphate <=> Glycerone phosphate + D-Glyceraldehyde 3-phosphate (R01068, EC 4.1.2.13). Catalysed by fructose-bisphosphate aldolase, class II: N018_01535.
D-Glyceraldehyde 3-phosphate <=> Glycerone phosphate (R01015, EC 5.3.1.1). Catalysed by triosephosphate isomerase (TIM): N018_04285.
D-Fructose 1-phosphate <=> Glycerone phosphate + D-Glyceraldehyde (R02568, EC 4.1.2.13). Catalysed by fructose-bisphosphate aldolase, class II: N018_01535.
D-Fructose 1-phosphate => D-Fructose 1,6-bisphosphate. ATP + D-Fructose 1-phosphate <=> ADP + D-Fructose 1,6-bisphosphate (R13203, EC 2.7.1.56). Catalysed by 1-phosphofructokinase: N018_21580.
D-Fructose => D-Fructose 1-phosphate. Protein N(pi)-phospho-L-histidine + D-Fructose <=> Protein histidine + D-Fructose 1-phosphate (R03232, EC 2.7.1.202). Catalysed by fructose PTS system EIIBC or EIIC component: N018_21575.
GDP-mannose => GDP-D-mannuronate. GDP-mannose + H2O + 2 NAD+ <=> GDP-D-mannuronate + 2 NADH + 2 H+ (R00880, EC 1.1.1.132). Catalysed by GDP-mannose 6-dehydrogenase: N018_20355.
GDP-D-mannuronate => (beta-D-Mannuronate)n. GDP-D-mannuronate + (beta-D-Mannuronate)n <=> (beta-D-Mannuronate)n + GDP (R08692, EC 2.4.1.33). Catalysed by mannuronan synthase: N018_20360; mannuronan synthase: N018_20365.
(beta-D-Mannuronate)n <=> (Alginate)n (R08693, EC 5.1.3.37). Catalysed by mannuronan 5-epimerase: N018_20380.
(Alginate)n <=> Oligouronide with 4-deoxy-alpha-L-erythro-hex-4-enopyranuronosyl group (R03706, EC 4.2.2.3). Catalysed by poly(beta-D-mannuronate) lyase: algL (N018_20390).
alpha-D-Glucose <=> D-Fructose (R00878, EC 5.3.1.5). Catalysed by xylose isomerase: N018_12785.
L-Fuculose 1-phosphate => (S)-Lactaldehyde + Glycerone phosphate. L-Fuculose 1-phosphate <=> Glycerone phosphate + (S)-Lactaldehyde (R02262, EC 4.1.2.17). Catalysed by L-fuculose-phosphate aldolase: N018_14430.
D-Allose 6-phosphate <=> D-Allulose 6-phosphate (R09030, EC 5.3.1.6). Catalysed by ribose 5-phosphate isomerase B: N018_14505.
Mannitol <=> D-Fructose. Mannitol + NAD+ <=> D-Fructose + NADH + H+ (R00868, EC 1.1.1.67). Catalysed by mannitol 2-dehydrogenase: N018_15115.

Modules complete in this genome
GDP-Man biosynthesis, Fru-6P => GDP-Man (M01000)
GDP-D-Rha biosynthesis, GDP-Man => GDP-D-Rha (M01018)
